Cysteine and methionine metabolism - Escherichia coli K-12 C3026
KEGG pathway ecoc00270
Organism: Escherichia coli K-12 C3026 (Prokaryotes > Bacteria > Enterobacteria > Escherichia)
Projected from a reference pathway through KEGG orthologs, so not all of it need apply to this organism.
Class: Metabolism > Amino acid metabolism

Methionine biosynthesis, aspartate => homoserine => methionine (module M00017, complete in this genome)
Step 1: L-Aspartate => 4-Phospho-L-aspartate. ATP + L-Aspartate <=> ADP + 4-Phospho-L-aspartate (R00480, EC 2.7.2.4). Catalysed by aspartate kinase: C3026_21735; bifunctional aspartokinase / homoserine dehydrogenase 1: thrA (C3026_00010); bifunctional aspartokinase / homoserine dehydrogenase 2: metL (C3026_21290).
Step 2: 4-Phospho-L-aspartate => L-Aspartate 4-semialdehyde. L-Aspartate 4-semialdehyde + Orthophosphate + NADP+ <=> 4-Phospho-L-aspartate + NADPH + H+ (R02291, EC 1.2.1.11). Catalysed by aspartate-semialdehyde dehydrogenase: C3026_18610.
Step 3: L-Aspartate 4-semialdehyde <=> L-Homoserine. L-Homoserine + NAD+ <=> L-Aspartate 4-semialdehyde + NADH + H+ (R01773, EC 1.1.1.3). Catalysed by bifunctional aspartokinase / homoserine dehydrogenase 1: thrA; bifunctional aspartokinase / homoserine dehydrogenase 2: metL. Alternatively: L-Homoserine + NADP+ <=> L-Aspartate 4-semialdehyde + NADPH + H+ (R01775, EC 1.1.1.3). Catalysed by bifunctional aspartokinase / homoserine dehydrogenase 1: thrA; bifunctional aspartokinase / homoserine dehydrogenase 2: metL.
Step 4: L-Homoserine <=> O-Succinyl-L-homoserine. Succinyl-CoA + L-Homoserine <=> CoA + O-Succinyl-L-homoserine (R01777, EC 2.3.1.46). Catalysed by homoserine O-succinyltransferase/O-acetyltransferase: C3026_21680.
Step 5: O-Succinyl-L-homoserine => L-Cystathionine. O-Succinyl-L-homoserine + L-Cysteine <=> L-Cystathionine + Succinate (R03260, EC 2.5.1.48). Catalysed by cystathionine gamma-synthase: C3026_21285.
Step 6: From the product of step 3: L-Homoserine => O-Phospho-L-homoserine. ATP + L-Homoserine <=> ADP + O-Phospho-L-homoserine (R01771, EC 2.7.1.39). Catalysed by homoserine kinase: C3026_00015.
Step 7: O-Phospho-L-homoserine => L-Cystathionine. Reaction R13363. No gene is listed for this step.
Step 8: L-Cystathionine => L-Homocysteine. L-Cystathionine + H2O <=> L-Homocysteine + Ammonia + Pyruvate (R01286, EC 4.4.1.13). Catalysed by cysteine-S-conjugate beta-lyase: C3026_16440; cysteine-S-conjugate beta-lyase: C3026_09325.
Step 9: L-Homocysteine => L-Methionine. 5-Methyltetrahydrofolate + L-Homocysteine <=> Tetrahydrofolate + L-Methionine (R00946, EC 2.1.1.13). Catalysed by 5-methyltetrahydrofolate--homocysteine methyltransferase: metH (C3026_21710). Alternatively: 5-Methyltetrahydropteroyltri-L-glutamate + L-Homocysteine <=> Tetrahydropteroyltri-L-glutamate + L-Methionine (R04405, EC 2.1.1.14). Catalysed by 5-methyltetrahydropteroyltriglutamate--homocysteine methyltransferase: C3026_20720.

Cysteine biosynthesis, serine => cysteine (module M00021, complete in this genome)
Step 1: L-Serine <=> O-Acetyl-L-serine. L-Serine + Acetyl-CoA <=> O-Acetyl-L-serine + CoA (R00586, EC 2.3.1.30). Catalysed by serine O-acetyltransferase: cysE (C3026_19560).
Step 2: O-Acetyl-L-serine + Hydrogen sulfide => L-Cysteine. O-Acetyl-L-serine + Hydrogen sulfide <=> L-Cysteine + Acetate (R00897, EC 2.5.1.47). Catalysed by cysteine synthase: C3026_13420.

Cysteine biosynthesis, methionine => cysteine (module M00609, partly present)
Step 1: L-Methionine => S-Adenosyl-L-methionine. Orthophosphate + Diphosphate + S-Adenosyl-L-methionine <=> ATP + L-Methionine + H2O (R00177, EC 2.5.1.6). Catalysed by S-adenosylmethionine synthetase: C3026_16105.
Step 2: S-Adenosyl-L-methionine => S-Adenosyl-L-homocysteine. Reaction R10404. No gene is listed for this step.
Step 3: S-Adenosyl-L-homocysteine => S-Ribosyl-L-homocysteine. S-Adenosyl-L-homocysteine + H2O <=> S-Ribosyl-L-homocysteine + Adenine (R00194, EC 3.2.2.9). Catalysed by adenosylhomocysteine nucleosidase: C3026_00725.
Step 4: S-Ribosyl-L-homocysteine => L-Homocysteine. S-Ribosyl-L-homocysteine <=> (S)-4,5-Dihydroxypentane-2,3-dione + L-Homocysteine (R01291, EC 4.4.1.21). Catalysed by S-ribosylhomocysteine lyase: C3026_14795.
Step 5: L-Homocysteine => L-Cystathionine. Reaction R10305. No gene is listed for this step.
Step 6: L-Cystathionine <=> L-Cysteine. Reaction R01001. No gene is listed for this step.

Further reactions
S-Adenosyl-L-methionine => S-Adenosylmethioninamine. S-Adenosyl-L-methionine + H+ <=> S-Adenosylmethioninamine + CO2 (R00178, EC 4.1.1.50). Catalysed by S-adenosylmethionine decarboxylase: C3026_00505.
S-Adenosylmethioninamine => 5'-Methylthioadenosine. S-Adenosylmethioninamine + Putrescine <=> 5'-Methylthioadenosine + Spermidine (R01920, EC 2.5.1.16). Catalysed by spermidine synthase: C3026_00510.
5'-Methylthioadenosine => 5-Methylthio-D-ribose. 5'-Methylthioadenosine + H2O <=> Adenine + 5-Methylthio-D-ribose (R01401, EC 3.2.2.9). Catalysed by adenosylhomocysteine nucleosidase: C3026_00725.
5'-Methylthioadenosine => S-Methyl-5-thio-D-ribose 1-phosphate. 5'-Methylthioadenosine + Orthophosphate <=> Adenine + S-Methyl-5-thio-D-ribose 1-phosphate (R01402, EC 2.4.2.28). Catalysed by purine-nucleoside/S-methyl-5'-thioadenosine phosphorylase / adenosine deaminase: C3026_14370.
4-Methylthio-2-oxobutanoic acid => L-Methionine. 4-Methylthio-2-oxobutanoic acid + L-Glutamate <=> L-Methionine + 2-Oxoglutarate (R07396, EC 2.6.1.57). Catalysed by aromatic-amino-acid transaminase: C3026_21905.
S-Adenosyl-L-methionine => S-Adenosyl-L-homocysteine. S-Adenosyl-L-methionine + DNA cytosine <=> S-Adenosyl-L-homocysteine + 5-Methylcytosine in DNA (R04858, EC 2.1.1.37). Catalysed by DNA (cytosine-5)-methyltransferase 1: C3026_11090.
L-Homocysteine => L-Methionine. S-Methyl-L-methionine + L-Homocysteine <=> 2 L-Methionine (R11063, EC 2.1.1.10). Catalysed by homocysteine S-methyltransferase: C3026_01260.
L-Homoserine => O-Acetyl-L-homoserine. Acetyl-CoA + L-Homoserine <=> CoA + O-Acetyl-L-homoserine (R01776, EC 2.3.1.31). Catalysed by homoserine O-succinyltransferase/O-acetyltransferase: C3026_21680.
O-Acetyl-L-homoserine => L-Homocysteine. O-Acetyl-L-homoserine + Thiosulfate + Thioredoxin + H+ <=> L-Homocysteine + Sulfite + Thioredoxin disulfide + Acetate (R02026). Catalysed by cystathionine gamma-synthase: C3026_21285.
O-Acetyl-L-homoserine => L-Cystathionine. O-Acetyl-L-homoserine + L-Cysteine <=> L-Cystathionine + Acetate (R03217, EC 2.5.1.48). Catalysed by cystathionine gamma-synthase: C3026_21285.
O-Succinyl-L-homoserine => 2-Oxobutanoate. O-Succinyl-L-homoserine + H2O <=> 2-Oxobutanoate + Succinate + Ammonia (R00999, EC 2.5.1.48). Catalysed by cystathionine gamma-synthase: C3026_21285.
2-Oxobutanoate <=> (S)-2-Aminobutanoate. (S)-2-Aminobutanoate + 2-Oxoglutarate <=> 2-Oxobutanoate + L-Glutamate (R10991, EC 2.6.1.42). Catalysed by branched-chain amino acid aminotransferase: C3026_20420.
(S)-2-Aminobutanoate => gamma-L-Glutamyl-L-2-aminobutyrate. ATP + L-Glutamate + (S)-2-Aminobutanoate <=> ADP + Orthophosphate + gamma-L-Glutamyl-L-2-aminobutyrate (R10993, EC 6.3.2.2). Catalysed by glutamate---cysteine ligase: C3026_14800.
O-Succinyl-L-homoserine => L-Homocysteine. O-Succinyl-L-homoserine + Hydrogen sulfide <=> L-Homocysteine + Succinate (R01288, EC 2.5.1.48). Catalysed by cystathionine gamma-synthase: C3026_21285.
L-Cysteine <=> Pyruvate. L-Cysteine + H2O <=> Hydrogen sulfide + Pyruvate + Ammonia (R00782, EC 4.4.1.13). Catalysed by cysteine-S-conjugate beta-lyase: C3026_16440; cysteine-S-conjugate beta-lyase: C3026_09325.
3-Sulfino-L-alanine => 3-Sulfinylpyruvate. 3-Sulfino-L-alanine + 2-Oxoglutarate <=> 3-Sulfinylpyruvate + L-Glutamate (R02619, EC 2.6.1.1). Catalysed by aspartate aminotransferase: C3026_05700.
Mercaptopyruvate => Pyruvate. Mercaptopyruvate + Thioredoxin <=> Hydrogen sulfide + Pyruvate + Thioredoxin disulfide (R03105, EC 2.8.1.2). Catalysed by thiosulfate/3-mercaptopyruvate sulfurtransferase: sseA (C3026_13975).
L-Cysteine <=> Mercaptopyruvate. L-Cysteine + 2-Oxoglutarate <=> Mercaptopyruvate + Glutamate (R00896, EC 2.6.1.1). Catalysed by aspartate aminotransferase: C3026_05700.
L-Cysteate <=> 3-Sulfopyruvate. L-Cysteate + 2-Oxoglutarate <=> 3-Sulfopyruvate + L-Glutamate (R02433, EC 2.6.1.1). Catalysed by aspartate aminotransferase: C3026_05700.
L-Cysteine <=> D-Cysteine (R00903, EC 5.1.1.10). Catalysed by amino-acid racemase: C3026_15595.
D-Cysteine => Pyruvate. D-Cysteine + H2O <=> Hydrogen sulfide + Ammonia + Pyruvate (R01874, EC 4.4.1.15). Catalysed by D-cysteine desulfhydrase: C3026_10890.
L-Cystine => Thiocysteine. L-Cystine + H2O <=> Pyruvate + Ammonia + Thiocysteine (R02408, EC 4.4.1.13). Catalysed by cysteine-S-conjugate beta-lyase: C3026_16440; cysteine-S-conjugate beta-lyase: C3026_09325.
L-Serine => Dehydroalanine. L-Serine <=> Dehydroalanine + H2O (R00590, EC 4.3.1.17). Catalysed by L-serine dehydratase: C3026_10330, C3026_15380, C3026_16975.
O-Phospho-L-serine <=> 3-Phosphonooxypyruvate. O-Phospho-L-serine + 2-Oxoglutarate <=> 3-Phosphonooxypyruvate + L-Glutamate (R04173, EC 2.6.1.52). Catalysed by phosphoserine aminotransferase: C3026_05595.
3-Phosphonooxypyruvate <=> 3-Phospho-D-glycerate. 3-Phospho-D-glycerate + NAD+ <=> 3-Phosphonooxypyruvate + NADH + H+ (R01513, EC 1.1.1.95). Catalysed by D-3-phosphoglycerate dehydrogenase / 2-oxoglutarate reductase: C3026_15965.
O-Phospho-L-serine => L-Cysteine. O-Phospho-L-serine + Hydrogen sulfide <=> L-Cysteine + Orthophosphate (R07274, EC 2.5.1.47). Catalysed by cysteine synthase: C3026_13420.
O-Acetyl-L-serine => S-Sulfo-L-cysteine. O-Acetyl-L-serine + Thiosulfate <=> S-Sulfo-L-cysteine + Acetate (R03132, EC 2.5.1.144). Catalysed by S-sulfo-L-cysteine synthase (O-acetyl-L-serine-dependent): cysM (C3026_13455).
L-Methionine S-oxide => L-Methionine. L-Methionine + Thioredoxin disulfide + H2O <=> L-Methionine S-oxide + Thioredoxin (R02025, EC 1.8.4.14). Catalysed by L-methionine (R)-S-oxide reductase: C3026_10440.
(2R)-3-Sulfolactate <=> 3-Sulfopyruvate. (2R)-3-Sulfolactate + NAD+ <=> 3-Sulfopyruvate + NADH + H+ (R07136, EC 1.1.1.37). Catalysed by malate dehydrogenase: C3026_17605.

Modules complete in this genome
Cysteine biosynthesis, serine => cysteine (M00021)
Methionine biosynthesis, aspartate => homoserine => methionine (M00017)
